Transport, Outer Membrane in Bacillus rubiinfantis
Subsystem of EMBL GEMs Bacillus rubiinfantis, a genome-scale metabolic model of Bacillus rubiinfantis. It holds 12 reactions and 2 genes.
The model file names no subsystems; reactions are grouped by the subsystem or pathway that their identifiers have in BiGG, VMH, KEGG or MetaCyc, so a group may be only a fragment of its pathway.

reaction | equation | compartment | EC | gene rule | PMID
3MBtex: 3-methylbutanoic acid transport via diffusion (extracellular to periplasm) | 3-Methylbutanoic acid [extracellular space] <-> 3-Methylbutanoic acid [periplasm] | several | - | WP_042356002.1 | -
BZtex: Benzoate transport via diffusion (extracellular to periplasm) | Benzoate [extracellular space] <-> Benzoate [periplasm] | several | - | WP_042356002.1 | -
GUAtex: Guanine transport via diffusion (extracellular to periplasm) | Guanine [extracellular space] <-> Guanine [periplasm] | several | - | WP_042356002.1 | -
HDCAtexi: Hexadecanoate transport via facilitated irreversible diffusion (extracellular to periplasm) | Hexadecanoate (n-C16:0) [extracellular space] -> Hexadecanoate (n-C16:0) [periplasm] | several | - | - | -
HDCEAtexi: Hexadecenoate transport via facilitated irreversible diffusion (extracellular to periplasm) | Hexadecenoate (n-C16:1) [extracellular space] -> Hexadecenoate (n-C16:1) [periplasm] | several | - | - | -
HPAtex: 4-hydroxyphenylacetate transport via diffusion (extracellular to periplasm) | 4-Hydroxyphenylacetate [extracellular space] <-> 4-Hydroxyphenylacetate [periplasm] | several | - | WP_042357605.1 | -
N2tex: Nitrogen exchange, diffusion (extra-organism to periplasm) | Nitrogen [extracellular space] <-> Nitrogen [periplasm] | several | - | WP_042356002.1 | -
OCDCAtexi: Octadecanoate transport via facilitated irreversible diffusion (extracellular to periplasm) | Octadecanoate (n-C18:0) [extracellular space] -> Octadecanoate (n-C18:0) [periplasm] | several | - | - | -
OXFOtex: Oxalate:Formate antiporter (extracellular to periplasm) | Oxalate [extracellular space] <-> Oxalate [periplasm] | several | - | WP_042356002.1 | -
TOLtex: Toluene  outer membrane porin transport | Toluene [extracellular space] <-> Toluene [periplasm] | several | - | WP_042356002.1 | -
TTDCAtexi: Tetradecanoate transport via facilitated irreversible diffusion (extracellular to periplasm) | Tetradecanoate (n-C14:0) [extracellular space] -> Tetradecanoate (n-C14:0) [periplasm] | several | - | - | -
TTDCEAtexi: Tetradecenoate transport via facilitated irreversible diffusion (extracellular to periplasm) | Tetradecenoate (n-C14:1) [extracellular space] -> Tetradecenoate (n-C14:1) [periplasm] | several | - | - | -